A KEGG organism pathway
Organism: Bdellovibrio sp. KM01 (Prokaryotes > Bacteria > Bdellovibrionota > Bdellovibrio)
The steps and any description are KEGG's general ones. This genome's genes are matched to them by orthology.

## Reaction sequence 1 (genes listed for only part of it)
1) D-Erythrose 4-phosphate <=> 4-Phospho-D-erythronate. Reaction R01825. No gene is listed for this step.
2) 4-Phospho-D-erythronate <=> 2-Oxo-3-hydroxy-4-phosphobutanoate. Reaction R04210. No gene is listed for this step.
3) 2-Oxo-3-hydroxy-4-phosphobutanoate <=> O-Phospho-4-hydroxy-L-threonine. Reaction R05085. No gene is listed for this step.
4) O-Phospho-4-hydroxy-L-threonine => 2-Amino-3-oxo-4-phosphonooxybutyrate. O-Phospho-4-hydroxy-L-threonine + NAD+ <=> 2-Amino-3-oxo-4-phosphonooxybutyrate + NADH + H+ (R05681, EC 1.1.1.262). Catalysed by 4-hydroxythreonine-4-phosphate dehydrogenase: HW988_00065.
5) 2-Amino-3-oxo-4-phosphonooxybutyrate => 3-Amino-2-oxopropyl phosphate. 2-Amino-3-oxo-4-phosphonooxybutyrate <=> 3-Amino-2-oxopropyl phosphate + CO2 (R07406, EC 1.1.1.262). Catalysed by 4-hydroxythreonine-4-phosphate dehydrogenase: HW988_00065.
6) 3-Amino-2-oxopropyl phosphate => Pyridoxine phosphate. 3-Amino-2-oxopropyl phosphate + 1-Deoxy-D-xylulose 5-phosphate <=> Pyridoxine phosphate + Orthophosphate + 2 H2O (R05838, EC 2.6.99.2). Catalysed by pyridoxine 5-phosphate synthase: HW988_09990.
7) Pyridoxine phosphate => Pyridoxal phosphate. Pyridoxine phosphate + Oxygen <=> Hydrogen peroxide + Pyridoxal phosphate (R00278, EC 1.4.3.5). Catalysed by pyridoxamine 5'-phosphate oxidase: pdxH (HW988_12685).

## Further reactions
* Pyridoxine <=> Pyridoxal. Pyridoxine + Oxygen <=> Pyridoxal + Hydrogen peroxide (R01711, EC 1.4.3.5). Catalysed by pyridoxamine 5'-phosphate oxidase: pdxH.
* Pyridoxamine phosphate => Pyridoxal phosphate. Pyridoxamine phosphate + H2O + Oxygen <=> Pyridoxal phosphate + Ammonia + Hydrogen peroxide (R00277, EC 1.4.3.5). Catalysed by pyridoxamine 5'-phosphate oxidase: pdxH.
* Pyridoxamine <=> Pyridoxal. Pyridoxamine + H2O + Oxygen <=> Pyridoxal + Ammonia + Hydrogen peroxide (R01710, EC 1.4.3.5). Catalysed by pyridoxamine 5'-phosphate oxidase: pdxH.

The pathway described above: Vitamin B6 metabolism - Bdellovibrio sp. KM01
KEGG pathway bdk00750
Class: Metabolism > Metabolism of cofactors and vitamins
